Cardiolipin Biosynthesis CL(i-13:0/14:0/19:0/i-21:0) (SMP0310539, PW316196)

Organism: Mus musculus
Category: Metabolite Pathway / Metabolic
Propagated by homology from PW233144

Description:
Cardiolipin (CL) is an important component of the inner mitochondrial membrane where it constitutes about 20% of the total lipid composition. It is essential for the optimal function of numerous enzymes that are involved in mitochondrial energy metabolism (Wikipedia). Cardiolipin biosynthesis occurs mainly in the mitochondria, but there also exists an alternative synthesis route for CDP-diacylglycerol that takes place in the endoplasmic reticulum. This second route may supplement this pathway. All membrane-localized enzymes are coloured dark green in the image. First, dihydroxyacetone phosphate (or glycerone phosphate) from glycolysis is used by the cytosolic enzyme glycerol-3-phosphate dehydrogenase [NAD(+)] to synthesize sn-glycerol 3-phosphate. Second, the mitochondrial outer membrane enzyme glycerol-3-phosphate acyltransferase esterifies an acyl-group to the sn-1 position of sn-glycerol 3-phosphate to form 1-acyl-sn-glycerol 3-phosphate (lysophosphatidic acid or LPA). Third, the enzyme 1-acyl-sn-glycerol-3-phosphate acyltransferase converts LPA into phosphatidic acid (PA or 1,2-diacyl-sn-glycerol 3-phosphate) by esterifying an acyl-group to the sn-2 position of the glycerol backbone. PA is then transferred to the inner mitochondrial membrane to continue cardiolipin synthesis. Fourth, magnesium-dependent phosphatidate cytidylyltransferase catalyzes the conversion of PA into CDP-diacylglycerol. Fifth, CDP-diacylglycerol--glycerol-3-phosphate 3-phosphatidyltransferase synthesizes phosphatidylglycerophosphate (PGP). Sixth, phosphatidylglycerophosphatase and protein-tyrosine phosphatase dephosphorylates PGP to form phosphatidylglycerol (PG). Last, cardiolipin synthase catalyzes the synthesis of cardiolipin by transferring a phosphatidyl group from a second CDP-diacylglycerol to PG. It requires a divalent metal cation cofactor.

Proteins:
Glycerol-3-phosphate dehydrogenase [NAD(+)], cytoplasmic (Gpd1, P13707); Glycerol-3-phosphate dehydrogenase [NAD(+)], cytoplasmic (Gpd1, Q5DTS5); 1-Acyl-sn-glycerol-3-phosphate acyltransferase epsilon (Agpat5, Q9D1E8); 1-acyl-sn-glycerol-3-phosphate acyltransferase epsilon (Agpat5, Q8CGN6); Phosphatidate cytidylyltransferase 2 (Cds2, Q99L43); Phosphatidate cytidylyltransferase 2 (Cds2, Q6NSU1); CDP-diacylglycerol--glycerol-3-phosphate 3-phosphatidyltransferase, mitochondrial (Pgs1, Q8BHF7); CDP-diacylglycerol--glycerol-3-phosphate 3-phosphatidyltransferase, mitochondrial (Pgs1, Q8R4R7); Phosphatidylglycerophosphatase and protein-tyrosine phosphatase 1 (Ptpmt1, Q66GT5); Phosphatidylglycerophosphatase and protein-tyrosine phosphatase 1 (Ptpmt1, Q9D622); Glycerol-3-phosphate acyltransferase; Cardiolipin synthase

Genes in the diagram:
Gpam, Crls1

Metabolites:
Coenzyme A; Cytidine monophosphate; Cytidine triphosphate; Dihydroxyacetone phosphate; Glycerol 3-phosphate; Hydrogen Ion; Isotridecanoyl-CoA; LysoPA(i-13:0/0:0); NAD; NADH; PG(16:0/16:0); Phosphate; Pyrophosphate; Tetradecanoyl-CoA ; Water

Reactions among these elements:
1. Dihydroxyacetone phosphate + NADH => Glycerol 3-phosphate + NAD; catalysed by Glycerol-3-phosphate dehydrogenase [NAD(+)], cytoplasmic (Gpd1)
2. Isotridecanoyl-CoA + Glycerol 3-phosphate => Coenzyme A + LysoPA(i-13:0/0:0); catalysed by Glycerol-3-phosphate acyltransferase

References:
PMID 3027100, PMID 3755721, PMID 3015943, PMID 1721057, PMID 16682971, PMID 16141072